Pathway: Microbial metabolism in diverse environments - Palaeococcus pacificus
KEGG pathway ppac01120
Organism: Palaeococcus pacificus (Prokaryotes > Archaea > Methanobacteriota > Palaeococcus)
Derived from the reference map by orthology, which does not show that the pathway is active here.
Class: Pathway map

Pentose phosphate pathway, archaea, fructose-6P => ribose-5P (module M00580, complete in this genome)
Step 1: D-Fructose 6-phosphate <=> D-arabino-Hex-3-ulose 6-phosphate. D-arabino-Hex-3-ulose 6-phosphate <=> D-Fructose 6-phosphate (R05339, EC 5.3.1.27). Catalysed by 3-hexulose-6-phosphate synthase / 6-phospho-3-hexuloisomerase: PAP_05755.
Step 2: D-arabino-Hex-3-ulose 6-phosphate <=> D-Ribulose 5-phosphate. D-Ribulose 5-phosphate + Formaldehyde <=> D-arabino-Hex-3-ulose 6-phosphate (R05338, EC 4.1.2.43). Catalysed by 3-hexulose-6-phosphate synthase / 6-phospho-3-hexuloisomerase: PAP_05755.
Step 3: D-Ribulose 5-phosphate <=> D-Ribose 5-phosphate. D-Ribose 5-phosphate <=> D-Ribulose 5-phosphate (R01056, EC 5.3.1.6). Catalysed by ribose 5-phosphate isomerase A: PAP_10255.

Assimilatory sulfate reduction, sulfate => H2S (module M00176, partly present)
Step 1: Sulfate <=> Adenylyl sulfate. ATP + Sulfate <=> Diphosphate + Adenylyl sulfate (R00529, EC 2.7.7.4). Catalysed by sulfate adenylyltransferase: PAP_09885.
Step 2: Adenylyl sulfate <=> 3'-Phosphoadenylyl sulfate. ATP + Adenylyl sulfate <=> ADP + 3'-Phosphoadenylyl sulfate (R00509, EC 2.7.1.25). Catalysed by adenylylsulfate kinase: PAP_09900.
Step 3: 3'-Phosphoadenylyl sulfate <=> Sulfite. Thioredoxin + 3'-Phosphoadenylyl sulfate <=> Thioredoxin disulfide + Sulfite + Adenosine 3',5'-bisphosphate (R02021, EC 1.8.4.8). Catalysed by phosphoadenosine phosphosulfate reductase: PAP_04545.
Step 4: Sulfite <=> Hydrogen sulfide. Reaction R00858 or R00859. No gene is listed for this step.

Further reactions
  (S)-Methylmalonyl-CoA <=> (R)-Methylmalonyl-CoA. (R)-Methylmalonyl-CoA <=> (S)-Methylmalonyl-CoA (R02765, EC 5.1.99.1). Catalysed by methylmalonyl-CoA/ethylmalonyl-CoA epimerase: PAP_04845.
  (R)-Methylmalonyl-CoA <=> Succinyl-CoA (R00833, EC 5.4.99.2). Catalysed by methylmalonyl-CoA mutase, N-terminal domain: PAP_06105; methylmalonyl-CoA mutase, C-terminal domain: PAP_04855.
  Fumarate <=> (S)-Malate. (S)-Malate <=> Fumarate + H2O (R01082, EC 4.2.1.2). Catalysed by fumarate hydratase subunit alpha: PAP_05865; fumarate hydratase subunit beta: PAP_05860.
  Acetoacetyl-CoA <=> Acetyl-CoA. 2 Acetyl-CoA <=> CoA + Acetoacetyl-CoA (R00238, EC 2.3.1.9). Catalysed by acetyl-CoA C-acetyltransferase: PAP_04775.
  2-Hydroxymuconate <=> gamma-Oxalocrotonate (R03966, EC 5.3.2.6). Catalysed by 4-oxalocrotonate tautomerase: PAP_02005.
  2-Hydroxy-5-methyl-cis,cis-muconate <=> 2-Oxo-5-methyl-cis-muconate (R05389, EC 5.3.2.6). Catalysed by 4-oxalocrotonate tautomerase: PAP_02005.
  Acetyl-CoA <=> Pyruvate. 2 Reduced ferredoxin + Acetyl-CoA + CO2 + 2 H+ <=> 2 Oxidized ferredoxin + Pyruvate + CoA (R01196, EC 1.2.7.1, 1.2.7.11). Catalysed by pyruvate ferredoxin oxidoreductase alpha subunit: porA (PAP_04325); pyruvate ferredoxin oxidoreductase beta subunit: PAP_04330; pyruvate ferredoxin oxidoreductase delta subunit: porD (PAP_04320); 2-oxoglutarate/2-oxoacid ferredoxin oxidoreductase subunit alpha: PAP_03305, PAP_05650, PAP_05665; 2-oxoglutarate/2-oxoacid ferredoxin oxidoreductase subunit beta: PAP_03310, PAP_05655, PAP_05670; 2-oxoisovalerate/pyruvate ferredoxin oxidoreductase gamma subunit: PAP_04300.
  Pyruvate <=> Phosphoenolpyruvate. ATP + Pyruvate + H2O <=> AMP + Phosphoenolpyruvate + Orthophosphate (R00199, EC 2.7.9.2). Catalysed by pyruvate, water dikinase: PAP_01340.
  Phosphoenolpyruvate <=> Oxaloacetate. Orthophosphate + Oxaloacetate <=> H2O + Phosphoenolpyruvate + CO2 (R00345, EC 4.1.1.31). Catalysed by phosphoenolpyruvate carboxylase: PAP_00835.
  Pyruvate <=> Oxaloacetate. ATP + Pyruvate + HCO3- <=> ADP + Orthophosphate + Oxaloacetate (R00344, EC 6.4.1.1). Catalysed by pyruvate carboxylase subunit B: PAP_03770.
  Succinyl-CoA <=> 2-Oxoglutarate. 2 Reduced ferredoxin + Succinyl-CoA + CO2 + 2 H+ <=> 2 Oxidized ferredoxin + 2-Oxoglutarate + CoA (R01197, EC 1.2.7.11, 1.2.7.3). Catalysed by 2-oxoglutarate/2-oxoacid ferredoxin oxidoreductase subunit alpha: PAP_03305, PAP_05650, PAP_05665; 2-oxoglutarate/2-oxoacid ferredoxin oxidoreductase subunit beta: PAP_03310, PAP_05655, PAP_05670; 2-oxoglutarate ferredoxin oxidoreductase subunit delta: PAP_05645; 2-oxoglutarate ferredoxin oxidoreductase subunit gamma: PAP_05660, PAP_05675.
  (2S)-Ethylmalonyl-CoA <=> (2R)-Ethylmalonyl-CoA (R09979, EC 5.1.99.1). Catalysed by methylmalonyl-CoA/ethylmalonyl-CoA epimerase: PAP_04845.
  2-Oxoglutarate <=> L-Glutamate. L-Glutamate + NADP+ + H2O <=> 2-Oxoglutarate + Ammonia + NADPH + H+ (R00248, EC 1.4.1.13, 1.4.1.3). Catalysed by glutamate dehydrogenase (NAD(P)+): PAP_09695; glutamate synthase (NADPH) small chain: PAP_00200, PAP_03215.
  CO2 + D-Ribulose 1,5-bisphosphate <=> 3-Phospho-D-glycerate. D-Ribulose 1,5-bisphosphate + CO2 + H2O <=> 2 3-Phospho-D-glycerate (R00024, EC 4.1.1.39). Catalysed by ribulose-bisphosphate carboxylase large chain: PAP_06885.
  3-Phospho-D-glycerate <=> 3-Phospho-D-glyceroyl phosphate. ATP + 3-Phospho-D-glycerate <=> ADP + 3-Phospho-D-glyceroyl phosphate (R01512, EC 2.7.2.3). Catalysed by phosphoglycerate kinase: PAP_04615.
  3-Phospho-D-glyceroyl phosphate <=> D-Glyceraldehyde 3-phosphate. D-Glyceraldehyde 3-phosphate + Orthophosphate + NAD+ <=> 3-Phospho-D-glyceroyl phosphate + NADH + H+ (R01061, EC 1.2.1.59). Catalysed by glyceraldehyde-3-phosphate dehydrogenase (NAD(P)+) (phosphorylating): PAP_02855.
  3-Phospho-D-glyceroyl phosphate <=> D-Glyceraldehyde 3-phosphate. D-Glyceraldehyde 3-phosphate + Orthophosphate + NADP+ <=> 3-Phospho-D-glyceroyl phosphate + NADPH + H+ (R01063, EC 1.2.1.59). Catalysed by glyceraldehyde-3-phosphate dehydrogenase (NAD(P)+) (phosphorylating): PAP_02855.
  D-Glyceraldehyde 3-phosphate <=> Glycerone phosphate (R01015, EC 5.3.1.1). Catalysed by triosephosphate isomerase (TIM): PAP_09970.
  D-Glyceraldehyde 3-phosphate + Glycerone phosphate <=> D-Fructose 1,6-bisphosphate. D-Fructose 1,6-bisphosphate <=> Glycerone phosphate + D-Glyceraldehyde 3-phosphate (R01068, EC 4.1.2.13). Catalysed by fructose 1,6-bisphosphate aldolase/phosphatase: PAP_10130; fructose-bisphosphate aldolase, class I: PAP_03775.
  D-Fructose 1,6-bisphosphate <=> D-Fructose 6-phosphate. D-Fructose 1,6-bisphosphate + H2O <=> D-Fructose 6-phosphate + Orthophosphate (R00762, EC 3.1.3.11). Catalysed by fructose 1,6-bisphosphate aldolase/phosphatase: PAP_10130.
  D-Erythrose 4-phosphate + Glycerone phosphate <=> Sedoheptulose 1,7-bisphosphate. Sedoheptulose 1,7-bisphosphate <=> Glycerone phosphate + D-Erythrose 4-phosphate (R01829, EC 4.1.2.13). Catalysed by fructose-bisphosphate aldolase, class I: PAP_03775.
  Glycine <=> L-Serine. 5,10-Methylenetetrahydrofolate + Glycine + H2O <=> Tetrahydrofolate + L-Serine (R00945, EC 2.1.2.1). Catalysed by glycine hydroxymethyltransferase: PAP_03270.
  Hydroxypyruvate <=> D-Glycerate. D-Glycerate + NAD+ <=> Hydroxypyruvate + NADH + H+ (R01388, EC 1.1.1.26). Catalysed by glyoxylate reductase: PAP_05830, PAP_08045.
  D-Glycerate <=> 2-Phospho-D-glycerate. D-Glycerate + ATP <=> 2-Phospho-D-glycerate + ADP (R08572, EC 2.7.1.165). Catalysed by glycerate 2-kinase: PAP_05185.
  2-Phospho-D-glycerate <=> Phosphoenolpyruvate. 2-Phospho-D-glycerate <=> Phosphoenolpyruvate + H2O (R00658, EC 4.2.1.11). Catalysed by enolase 1/2/3: PAP_01940, eno (PAP_04410).
  D-Fructose 6-phosphate <=> alpha-D-Glucose 6-phosphate. alpha-D-Glucose 6-phosphate <=> D-Fructose 6-phosphate (R13199, EC 5.3.1.9). Catalysed by glucose-6-phosphate isomerase, archaeal: PAP_01425.
  alpha-D-Glucose 6-phosphate <=> beta-D-Glucose 6-phosphate (R02739, EC 5.3.1.9). Catalysed by glucose-6-phosphate isomerase, archaeal: PAP_01425.
  Coenzyme M 7-mercaptoheptanoylthreonine-phosphate heterodisulfide <=> Coenzyme B + Coenzyme M. Coenzyme B + Coenzyme M + 2 Reduced ferredoxin + 2 CO2 + 2 H+ <=> Coenzyme M 7-mercaptoheptanoylthreonine-phosphate heterodisulfide + 2 Oxidized ferredoxin + 2 Formate (R11944, EC 1.8.98.6). Catalysed by formate dehydrogenase (coenzyme F420) alpha subunit: PAP_03230.
  Fumarate <=> Succinate. Fumarate + Coenzyme M + Coenzyme B <=> Succinate + Coenzyme M 7-mercaptoheptanoylthreonine-phosphate heterodisulfide (R10660, EC 1.3.4.1). Catalysed by fumarate reductase (CoM/CoB) subunit B: PAP_08545.
  Maleic acid <=> Fumarate (R01087, EC 5.2.1.1). Catalysed by maleate isomerase: PAP_04900.
  D-Glyceraldehyde <=> D-Glycerate. D-Glyceraldehyde + H2O + Oxidized ferredoxin <=> D-Glycerate + H+ + Reduced ferredoxin (R08571, EC 1.2.7.5). Catalysed by aldehyde:ferredoxin oxidoreductase: PAP_08640, PAP_09030.
  Acetate <=> Acetyl-CoA. ATP + Acetate + CoA <=> ADP + Acetyl-CoA + Orthophosphate (R00229, EC 6.2.1.13). Catalysed by acetate---CoA ligase (ADP-forming) subunit alpha: PAP_00035, PAP_03610, PAP_05270, PAP_05870; acetate---CoA ligase (ADP-forming) subunit beta: PAP_05875, PAP_06970.
  Glycolate <=> Glyoxylate. Glycolate + NAD+ <=> Glyoxylate + NADH + H+ (R00717, EC 1.1.1.26). Catalysed by glyoxylate reductase: PAP_05830, PAP_08045.
  Pyruvate <=> Phosphoenolpyruvate. ATP + Pyruvate <=> ADP + Phosphoenolpyruvate (R00200, EC 2.7.1.40). Catalysed by pyruvate kinase: PAP_08515.
  Oxaloacetate <=> Phosphoenolpyruvate. GTP + Oxaloacetate <=> GDP + Phosphoenolpyruvate + CO2 (R00431, EC 4.1.1.32). Catalysed by phosphoenolpyruvate carboxykinase (GTP): PAP_02550.
  Oxaloacetate <=> Phosphoenolpyruvate. ITP + Oxaloacetate <=> IDP + Phosphoenolpyruvate + CO2 (R00726, EC 4.1.1.32). Catalysed by phosphoenolpyruvate carboxykinase (GTP): PAP_02550.
  L-Glutamate <=> L-Glutamine. 2 L-Glutamate + NADP+ <=> L-Glutamine + 2-Oxoglutarate + NADPH + H+ (R00114, EC 1.4.1.13). Catalysed by glutamate synthase (NADPH) small chain: PAP_00200, PAP_03215.
  L-Glutamate <=> 2-Oxoglutarate. L-Glutamate + NAD+ + H2O <=> 2-Oxoglutarate + Ammonia + NADH + H+ (R00243, EC 1.4.1.3). Catalysed by glutamate dehydrogenase (NAD(P)+): PAP_09695.
  4-Aminobutanoate <=> Succinate semialdehyde. 4-Aminobutanoate + 2-Oxoglutarate <=> Succinate semialdehyde + L-Glutamate (R01648, EC 2.6.1.19). Catalysed by 4-aminobutyrate aminotransferase: PAP_04390, PAP_04910, PAP_09565.
  L-Glutamate <=> L-Glutamyl-tRNA(Glu). tRNA(Glu) + L-Glutamate + ATP <=> L-Glutamyl-tRNA(Glu) + Diphosphate + AMP (R05578, EC 6.1.1.17). Catalysed by glutamyl-tRNA synthetase: gltX (PAP_02340).
  3-Phospho-D-glycerate <=> 3-Phosphonooxypyruvate. 3-Phospho-D-glycerate + NAD+ <=> 3-Phosphonooxypyruvate + NADH + H+ (R01513, EC 1.1.1.95). Catalysed by D-3-phosphoglycerate dehydrogenase / 2-oxoglutarate reductase: PAP_00470.
  D-Glyceraldehyde 3-phosphate <=> 3-Phospho-D-glycerate. D-Glyceraldehyde 3-phosphate + NADP+ + H2O <=> 3-Phospho-D-glycerate + NADPH + H+ (R01058, EC 1.2.1.90). Catalysed by glyceraldehyde-3-phosphate dehydrogenase [NAD(P)+]: PAP_03390.
  D-Glyceraldehyde 3-phosphate <=> 3-Phospho-D-glycerate. D-Glyceraldehyde 3-phosphate + H2O + 2 Oxidized ferredoxin <=> 3-Phospho-D-glycerate + 2 H+ + 2 Reduced ferredoxin (R07159, EC 1.2.7.6). Catalysed by glyceraldehyde-3-phosphate dehydrogenase (ferredoxin): PAP_09975.
  D-Glyceraldehyde 3-phosphate <=> 3-Phospho-D-glycerate. D-Glyceraldehyde 3-phosphate + NAD+ + H2O <=> 3-Phospho-D-glycerate + NADH + H+ (R10860, EC 1.2.1.90). Catalysed by glyceraldehyde-3-phosphate dehydrogenase [NAD(P)+]: PAP_03390.
  D-Fructose 6-phosphate <=> D-Fructose 1,6-bisphosphate. ADP + D-Fructose 6-phosphate <=> AMP + D-Fructose 1,6-bisphosphate (R05805, EC 2.7.1.146). Catalysed by ADP-dependent phosphofructokinase/glucokinase: PAP_01430, PAP_04875.
  D-Ribose 5-phosphate <=> 5-Phospho-alpha-D-ribose 1-diphosphate. ATP + D-Ribose 5-phosphate <=> AMP + 5-Phospho-alpha-D-ribose 1-diphosphate (R01049, EC 2.7.6.1). Catalysed by ribose-phosphate pyrophosphokinase: PAP_03630.
  Glutaconyl-1-CoA <=> Crotonoyl-CoA. Glutaconyl-1-CoA <=> Crotonoyl-CoA + CO2 (R03028, EC 1.3.8.6, 7.2.4.5). Catalysed by carboxybiotin decarboxylase: PAP_07985; glutaconyl-CoA/methylmalonyl-CoA decarboxylase subunit gamma: PAP_07990; glutaconyl-CoA/methylmalonyl-CoA decarboxylase subunit delta: PAP_07995.
  L-Serine <=> 5,10-Methylenetetrahydromethanopterin. L-Serine + 5,6,7,8-Tetrahydromethanopterin <=> 5,10-Methylenetetrahydromethanopterin + Glycine + H2O (R09099, EC 2.1.2.1). Catalysed by glycine hydroxymethyltransferase: PAP_03270.
  2-Phospho-D-glycerate <=> 3-Phospho-D-glycerate (R01518, EC 5.4.2.11, 5.4.2.12). Catalysed by 2,3-bisphosphoglycerate-dependent phosphoglycerate mutase: PAP_04825; 2,3-bisphosphoglycerate-independent phosphoglycerate mutase: PAP_01310.
  alpha-D-Glucose 6-phosphate <=> beta-D-Fructose 6-phosphate (R02740, EC 5.3.1.9). Catalysed by glucose-6-phosphate isomerase, archaeal: PAP_01425.
  4-Hydroxybenzoate <=> Phenol. 4-Hydroxybenzoate <=> Phenol + CO2 (R01238, EC 4.1.1.61). Catalysed by flavin prenyltransferase: PAP_06760.
  Formate <=> CO2. Formate + NAD+ <=> H+ + CO2 + NADH (R00519, EC 1.17.1.9). Catalysed by formate dehydrogenase iron-sulfur subunit: PAP_03225.
  Formate <=> CO2. Formate + Coenzyme F420 <=> CO2 + Reduced coenzyme F420 (R10797, EC 1.17.98.3). Catalysed by formate dehydrogenase (coenzyme F420) alpha subunit: PAP_03230.
  L-Aspartate 4-semialdehyde <=> (2S,4S)-4-Hydroxy-2,3,4,5-tetrahydrodipicolinate. L-Aspartate 4-semialdehyde + Pyruvate <=> (2S,4S)-4-Hydroxy-2,3,4,5-tetrahydrodipicolinate + H2O (R10147, EC 4.3.3.7). Catalysed by 4-hydroxy-tetrahydrodipicolinate synthase: PAP_03640, PAP_05760.
  Ammonia <=> L-Glutamine. ATP + L-Glutamate + Ammonia <=> ADP + Orthophosphate + L-Glutamine (R00253, EC 6.3.1.2). Catalysed by glutamine synthetase: PAP_01370.
  Polysulfide <=> Polysulfide + Hydrogen sulfide. Hydrogen + Polysulfide(n) <=> Hydrogen sulfide + Polysulfide(n-1) (R10390, EC 1.12.98.4). Catalysed by sulfhydrogenase subunit alpha: PAP_01490, PAP_03255; sulfhydrogenase subunit delta: PAP_01495, PAP_03250; sulfhydrogenase subunit gamma (sulfur reductase): PAP_01500, PAP_03245; sulfhydrogenase subunit beta (sulfur reductase): PAP_01505, PAP_03240.
  Hydrogen sulfide <=> Sulfur. Hydrogen sulfide + NAD+ <=> Sulfur + NADH + H+ (R10419, EC 1.8.1.18). Catalysed by CoA-dependent NAD(P)H sulfur oxidoreductase: PAP_01275.
  Hydrogen sulfide <=> Sulfur. Hydrogen sulfide + NADP+ <=> Sulfur + NADPH + H+ (R10438, EC 1.8.1.18). Catalysed by CoA-dependent NAD(P)H sulfur oxidoreductase: PAP_01275.
  Carbamoyl phosphate <=> Ammonia + CO2. ATP + Ammonia + HCO3- <=> ADP + Carbamoyl phosphate + H2O (R00150, EC 2.7.2.2). Catalysed by carbamate kinase: PAP_10015.
  O-Phospho-L-serine <=> L-Serine. O-Phospho-L-serine + H2O <=> L-Serine + Orthophosphate (R00582, EC 3.1.3.3). Catalysed by phosphoserine phosphatase: PAP_04565.
  D-Fructose 1-phosphate <=> Glycerone phosphate. D-Fructose 1-phosphate <=> Glycerone phosphate + D-Glyceraldehyde (R02568, EC 4.1.2.13). Catalysed by fructose 1,6-bisphosphate aldolase/phosphatase: PAP_10130; fructose-bisphosphate aldolase, class I: PAP_03775.
  beta-D-Glucose <=> beta-D-Glucose 6-phosphate. beta-D-Glucose + ADP <=> beta-D-Glucose 6-phosphate + AMP (R09086, EC 2.7.1.147). Catalysed by ADP-dependent phosphofructokinase/glucokinase: PAP_01430, PAP_04875.
  alpha-D-Glucose <=> alpha-D-Glucose 6-phosphate. alpha-D-Glucose + ADP <=> alpha-D-Glucose 6-phosphate + AMP (R09085, EC 2.7.1.147). Catalysed by ADP-dependent phosphofructokinase/glucokinase: PAP_01430, PAP_04875.
  D-Glucose 1-phosphate <=> alpha-D-Glucose 6-phosphate (R00959, EC 5.4.2.2). Catalysed by phosphomannomutase / phosphoglucomutase: PAP_01450.
  Benzoyl phosphate <=> Benzoate. Benzoyl phosphate + H2O <=> Benzoate + Orthophosphate (R01421, EC 3.6.1.7). Catalysed by acylphosphatase: PAP_01590.
  O-Phospho-L-homoserine <=> L-Threonine. O-Phospho-L-homoserine + H2O <=> L-Threonine + Orthophosphate (R01466, EC 4.2.3.1). Catalysed by threonine synthase: PAP_02560, PAP_07370, PAP_09390, PAP_09515.
  L-Homoserine <=> L-Aspartate 4-semialdehyde. L-Homoserine + NAD+ <=> L-Aspartate 4-semialdehyde + NADH + H+ (R01773, EC 1.1.1.3). Catalysed by homoserine dehydrogenase: PAP_03820.
  L-Homoserine <=> L-Aspartate 4-semialdehyde. L-Homoserine + NADP+ <=> L-Aspartate 4-semialdehyde + NADPH + H+ (R01775, EC 1.1.1.3). Catalysed by homoserine dehydrogenase: PAP_03820.
  N-Succinyl-LL-2,6-diaminoheptanedioate <=> LL-2,6-Diaminoheptanedioate. N-Succinyl-LL-2,6-diaminoheptanedioate + H2O <=> Succinate + LL-2,6-Diaminoheptanedioate (R02734, EC 3.5.1.18). Catalysed by succinyl-diaminopimelate desuccinylase: PAP_04190, PAP_05045.
  L-Fuculose 1-phosphate <=> (S)-Lactaldehyde + Glycerone phosphate. L-Fuculose 1-phosphate <=> Glycerone phosphate + (S)-Lactaldehyde (R02262, EC 4.1.2.17). Catalysed by L-fuculose-phosphate aldolase: PAP_05850.
  O-Phospho-L-serine <=> 3-Phosphonooxypyruvate. O-Phospho-L-serine + 2-Oxoglutarate <=> 3-Phosphonooxypyruvate + L-Glutamate (R04173, EC 2.6.1.52). Catalysed by phosphoserine transaminase: PAP_09530.
  2,4-Diamino-6-nitrotoluene <=> 2,4-Diamino-6-hydroxylaminotoluene (R08034, EC 1.2.7.1). Catalysed by pyruvate ferredoxin oxidoreductase alpha subunit: porA; pyruvate ferredoxin oxidoreductase beta subunit: PAP_04330; pyruvate ferredoxin oxidoreductase delta subunit: porD; 2-oxoisovalerate/pyruvate ferredoxin oxidoreductase gamma subunit: PAP_04300.

Modules complete in this genome
  Pentose phosphate pathway, archaea, fructose-6P => ribose-5P (M00580)
  Sulfur reduction, sulfur => sulfide (M00986)
